One subsystem of Model Exported from COBRA Toolbox (CarolinSchulte/bacteroid-metabolism), a genome-scale metabolic model of an organism or community that the file does not name: 21 reactions and 28 genes.

reaction | equation | compartment | EC | gene rule | PMID
L-arogenate oxioreductase | NAD + Pretyrosine => NADH + CO2 + L-Tyrosine | cytosol_0 | 1.3.1.43 | RL_RS22365 | -
tyrosine transaminase | 2-Oxoglutarate + L-Tyrosine <=> L-Glutamate + p-hydroxyphenylpyruvate | cytosol_0 | 2.6.1.57 | RL_RS17735 or RL_RS10875 or RL_RS23045 or RL_RS27700 or RL_RS16075 or RL_RS29230 or RL_RS23840 or RL_RS07695 or RL_RS22370 | -
phenylalanine transaminase | 2-Oxoglutarate + L-Phenylalanine <=> L-Glutamate + Phenylpyruvate | cytosol_0 | 2.6.1.57 | RL_RS22370 | -
prephenate transaminase | 2-Oxoglutarate + Pretyrosine <=> L-Glutamate + Prephenate | cytosol_0 | 2.6.1.79 | RL_RS17735 or RL_RS10875 or RL_RS23045 or RL_RS27700 or RL_RS29230 or RL_RS23840 or RL_RS07695 or RL_RS22370 | -
prephenate dehydratase | H+ + Prephenate => H2O + CO2 + Phenylpyruvate | cytosol_0 | 4.2.1.51 | RL_RS00750 | -
prephenate dehydrogenase | NADP + Prephenate => NADPH + CO2 + p-hydroxyphenylpyruvate | cytosol_0 | 1.3.1.13 | RL_RS22365 | -
L-Arogenate hydro-lyase (decarboxylating) | H+ + Pretyrosine => H2O + CO2 + L-Phenylalanine | cytosol_0 | 4.2.1.51 | RL_RS00750 | -
phenylalanine 4-monooxygenase | O2 + L-Phenylalanine + 2 H+ => H2O + L-Tyrosine | cytosol_0 | 1.14.16.1 | RL_RS09685 | -
DAHP synthetase | H2O + Phosphoenolpyruvate + D-Erythrose4-phosphate => Phosphate + DAHP | cytosol_0 | 2.5.1.54 | RL_RS13905 or RL_RS13870 | -
3-dehydroquinate synthase | DAHP => Phosphate + 5-Dehydroquinate | cytosol_0 | 4.2.3.4 | RL_RS22445 | -
3-dehydroquinate dehydratase | 5-Dehydroquinate => H2O + 3-Dehydroshikimate | cytosol_0 | 4.2.1.10 | RL_RS10845 | -
shikimate 5-dehydrogenase | NADP + Shikimate <=> NADPH + H+ + 3-Dehydroshikimate | cytosol_0 | 1.1.1.25 | RL_RS00015 | -
shikimate kinase | ATP + Shikimate <=> ADP + H+ + 3-phosphoshikimate | cytosol_0 | 2.7.1.71 | RL_RS22450 | -
3-phosphoshikimate 1-carboxyvinyltransferase | Phosphoenolpyruvate + 3-phosphoshikimate <=> Phosphate + 5-O--1-Carboxyvinyl-3-phosphoshikimate | cytosol_0 | 2.5.1.19 | RL_RS00575 and RL_RS04925 | -
chorismate synthase | 5-O--1-Carboxyvinyl-3-phosphoshikimate => Phosphate + Chorismate | cytosol_0 | 4.2.3.5 | RL_RS05235 | -
anthranilate synthase | NH3 + Chorismate => H2O + Pyruvate + H+ + Anthranilate | cytosol_0 | 4.1.3.27 | RL_RS18130 | -
anthranilate phosphoribosyltransferase | Anthranilate + PRPP => PPi + N-5-phosphoribosyl-anthranilate | cytosol_0 | 2.4.2.18 | RL_RS12845 | -
phosphoribosylanthranilate isomerase | N-5-phosphoribosyl-anthranilate <=> 1-(2-carboxyphenylamino)-1-deoxyribulose 5-phosphate | cytosol_0 | 5.3.1.24 | RL_RS00100 | -
indole-3-glycerol phosphate synthase | H+ + 1-(2-carboxyphenylamino)-1-deoxyribulose 5-phosphate => H2O + CO2 + Indoleglycerol phosphate | cytosol_0 | 4.1.1.48 | RL_RS12850 | -
L-serine hydrolase | L-Serine + Indoleglycerol phosphate => H2O + L-Tryptophan + Glyceraldehyde3-phosphate | cytosol_0 | 4.2.1.20 | RL_RS00105 and RL_RS00110 | -
Chorismate pyruvatemutase | Chorismate => Prephenate | cytosol_0 | 5.4.99.5 | RL_RS23430 | -

Genes: RL_RS22370, RL_RS22365, RL_RS00750, RL_RS17735, RL_RS10875, RL_RS23045, RL_RS27700, RL_RS16075, RL_RS29230, RL_RS23840, RL_RS07695, RL_RS18130, RL_RS12845, RL_RS05235, RL_RS23430, RL_RS09685, RL_RS13905, RL_RS13870, RL_RS22450, RL_RS00015, RL_RS00105, RL_RS00110, RL_RS22445, RL_RS10845, RL_RS00575, RL_RS04925, RL_RS12850, RL_RS00100

Subsystem: Tryptophan, tyrosine, phenylalanine metabolism